One subsystem of AGORA2 Bacteroides cellulosilyticus CL02T12C19, a genome-scale metabolic model of Bacteroides cellulosilyticus CL02T12C19, version 2.01: 3 reactions and 7 genes.

1. 2-Dehydro-3-deoxy-L-arabinonate hydro-lyase, EC 4.2.1.43
   2-Dehydro-3-deoxy-L-pentonate => 2,5-Dioxopentanoate + H2O  (cytosol)
   Genes: WP_007217707.1 or HMPREF1062_RS16805 or gmd or HMPREF1062_RS15865
   MetaNetX MNXR7131

2. galactarate dehydratase, EC 4.2.1.42
   D-Galactarate => 5-Dehydro-4-deoxy-D-glucarate + H2O  (cytosol)
   Genes: HMPREF1062_RS12725 or rfbB
   MetaNetX MNXR2498

3. L-Gulono-1,4-lactone lactonohydrolase
   L-gulono-1,4-lactone + H2O <=> L-gulonate + H+  (cytosol)
   Genes: pth

Genes: WP_007217707.1, HMPREF1062_RS16805, gmd, HMPREF1062_RS15865, HMPREF1062_RS12725, rfbB, pth

Subsystem: Ascorbate and aldarate metabolism